Glycerophospholipid metabolism in an organism or community that the file does not name
Subsystem of GCF_964251365.1 (pascalaldo/bigg_models_data), a genome-scale metabolic model of an organism or community that the file does not name. It holds 11 reactions and 9 genes.
The model file names no subsystems; reactions are grouped by the subsystem or pathway that their identifiers have in BiGG, VMH, KEGG or MetaCyc, so a group may be only a fragment of its pathway.

- 2 Phosphatidylglycerol (dihexadecanoyl, n-C16:0) <-> Cardiolipin (tetrahexadecanoyl, n-C16:0) + Glycerol in the cytosol. Cardiolipin synthase (n-C16:0), encoded by CLOINNGCF_964251365_16950. MetaNetX MNXR96784.
- CDP-1,2-dihexadecanoylglycerol + Phosphatidylglycerol (dihexadecanoyl, n-C16:0) <-> Cardiolipin (tetrahexadecanoyl, n-C16:0) + CMP + H+ in the cytosol. CLS, no gene assigned.
- 1,2-Diacyl-sn-glycerol (dihexadecanoyl, n-C16:0) + ATP -> ADP + H+ + 1,2-dihexadecanoyl-sn-glycerol 3-phosphate in the cytosol. Diacylglycerol kinase (n-C16:0) (EC 2.7.1.107), encoded by CLOINNGCF_964251365_01775. MetaNetX MNXR97094.
- CTP + H+ + 1,2-dihexadecanoyl-sn-glycerol 3-phosphate -> CDP-1,2-dihexadecanoylglycerol + Diphosphate in the cytosol. CDP-diacylglycerol synthetase (n-C16:0) (EC 2.7.7.41), encoded by CLOINNGCF_964251365_01020 or CLOINNGCF_964251365_11970. MetaNetX MNXR97157.
- CDP-1,2-dihexadecanoylglycerol + Glycerol 3-phosphate -> CMP + H+ + Phosphatidylglycerophosphate (dihexadecanoyl, n-C16:0) in the cytosol. Phosphatidylglycerol synthase (n-C16:0) (EC 2.7.8.5), encoded by CLOINNGCF_964251365_16680. MetaNetX MNXR102592.
- Dihydroxyacetone phosphate + H+ + NADH <-> Glycerol 3-phosphate + NAD+ in the cytosol. Glycerol 3 phosphate dehydrogenase  NAD (EC 1.1.1.8, 1.1.1.94), encoded by CLOINNGCF_964251365_01630 or CLOINNGCF_964251365_11715 or CLOINNGCF_964251365_16000. Rhea 11092, 11093; KEGG R00842; MetaNetX MNXR99876.
- H2O + Phosphatidylglycerophosphate (dihexadecanoyl, n-C16:0) -> Phosphatidylglycerol (dihexadecanoyl, n-C16:0) + Phosphate in the periplasm. Phosphatidylglycerol phosphate phosphatase (periplasm, n-C16:0) (EC 3.1.3.27), no gene assigned. MetaNetX MNXR102563.
- 2 Phosphatidylglycerol (dihexadecanoyl, n-C16:0) <-> Cardiolipin (tetrahexadecanoyl, n-C16:0) + Glycerol in the periplasm. Cardiolipin synthase (periplasmic, n-C16:0), no gene assigned. MetaNetX MNXR96784.
- Cardiolipin (tetrahexadecanoyl, n-C16:0) + H2O -> H+ + 1,2-dihexadecanoyl-sn-glycerol 3-phosphate + Phosphatidylglycerol (dihexadecanoyl, n-C16:0) in the periplasm. Cardiolipin hydrolase (periplasm, n-C16:0), no gene assigned. MetaNetX MNXR96777.
- H2O + 1,2-dihexadecanoyl-sn-glycerol 3-phosphate -> 1,2-Diacyl-sn-glycerol (dihexadecanoyl, n-C16:0) + Phosphate in the periplasm. Phosphatidate phosphatase (periplasmic, n-C16:0) (EC 3.1.3.4), no gene assigned. MetaNetX MNXR102350.
- 5 H+ + 3 NADH + Sulfite -> 3 H2O + Hydrogen sulfide + 3 NAD+ in the cytosol. Sulfite reductase, encoded by CLOINNGCF_964251365_03755. KEGG R10146; MetaNetX MNXR104457.

Genes: CLOINNGCF_964251365_16950, CLOINNGCF_964251365_01775, CLOINNGCF_964251365_01020, CLOINNGCF_964251365_11970, CLOINNGCF_964251365_01630, CLOINNGCF_964251365_11715, CLOINNGCF_964251365_16000, CLOINNGCF_964251365_16680, CLOINNGCF_964251365_03755